C_acetobutylicum (DriesClose/Validation-PaRMMoSaHN): folate transformations II
Organism: an organism or community that the file does not name
15 reactions and 9 genes.

reaction | equation | compartment | EC | gene rule | PMID
rxn00693_c0: 5-Methyltetrahydrofolate:L-homocysteine S-methyltransferase | Homocysteine + 5-Methyltetrahydrofolate => L-Methionine + Tetrahydrofolate | cytosol | 2.1.1.13 | BCPNCO_03130 | -
rxn00684_c0: 5,6,7,8-Tetrahydrofolate:NAD+ oxidoreductase | NAD + Tetrahydrofolate <=> H+ + NADH + Dihydrofolate | cytosol | 1.5.1.3, 1.5.1.4 | BCPNCO_02905 or BCPNCO_03100 or BCPNCO_07075 or BCPNCO_17505 | -
rxn00686_c0: 5,6,7,8-Tetrahydrofolate:NADP+ oxidoreductase | NADP + Tetrahydrofolate <=> H+ + NADPH + Dihydrofolate | cytosol | 1.5.1.3, 1.5.1.4 | BCPNCO_02905 or BCPNCO_03100 or BCPNCO_07075 or BCPNCO_17505 | -
rxn01601_c0: Dihydrofolate:NAD+ oxidoreductase | NAD + Dihydrofolate <=> H+ + NADH + Folate | cytosol | 1.5.1.3, 1.5.1.4 | BCPNCO_02905 or BCPNCO_03100 or BCPNCO_07075 or BCPNCO_17505 | -
rxn01602_c0: Dihydrofolate:NADP+ oxidoreductase | H+ + NADPH + Folate => NADP + Dihydrofolate | cytosol | 1.5.1.3, 1.5.1.4 | BCPNCO_02905 or BCPNCO_03100 or BCPNCO_07075 or BCPNCO_17505 | -
rxn12649_c0: 5,6,7,8-tetrahydrofolate:NADP+ oxidoreductase | 2 H+ + 2 NADPH + Folate => 2 NADP + Tetrahydrofolate | cytosol | 1.5.1.3, 1.5.1.4 | BCPNCO_02905 or BCPNCO_03100 or BCPNCO_07075 or BCPNCO_17505 | -
rxn00690_c0: Formate:tetrahydrofolate ligase (ADP-forming) | ATP + Formate + Tetrahydrofolate => Phosphate + ADP + 10-Formyltetrahydrofolate | cytosol | 6.3.4.3 | BCPNCO_16350 | -
rxn01211_c0: 5,10-Methenyltetrahydrofolate 5-hydrolase(decyclizing) | H2O + 5-10-Methenyltetrahydrofolate <=> H+ + 10-Formyltetrahydrofolate | cytosol | 3.5.4.9 | BCPNCO_10700 | -
rxn00692_c0: 5,10-Methylenetetrahydrofolate:glycine hydroxymethyltransferase | H2O + Glycine + 5-10-Methylenetetrahydrofolate <=> L-Serine + Tetrahydrofolate | cytosol | 2.1.2.1 | BCPNCO_11595 | -
rxn15964_c0: 5,10-methylenetetrahydromethanopterin:glycine hydroxymethyltransferase | L-Serine + H4MPT => H2O + Glycine + 5,10-Methylenetetrahydromethanopterin | cytosol | 2.1.2.1 | BCPNCO_11595 | - Closed in the default model.
rxn11007_c0: TMDSf | 5-10-Methylenetetrahydrofolate + dUMP + FMNH2 <=> H+ + FMN + Tetrahydrofolate + dTMP | cytosol | 2.1.1.45 | BCPNCO_15345 | -
rxn14120_c0: 5,6,7,8-Tetrahydrofolate:NAD+ oxidoreductase | 2 H+ + 2 NADH + Folate => 2 NAD + Tetrahydrofolate | cytosol | 1.5.1.3, 1.5.1.4 | BCPNCO_02905 or BCPNCO_03100 or BCPNCO_07075 or BCPNCO_17505 | -
rxn00907_c0: 5,10-methylenetetrahydrofolate:NADP+ oxidoreductase | NADP + 5-10-Methylenetetrahydrofolate <=> NADPH + 5-10-Methenyltetrahydrofolate | cytosol | 1.5.1.5 | BCPNCO_10700 | -
rxn01520_c0: 5,10-Methylenetetrahydrofolate:dUMP C-methyltransferase | 5-10-Methylenetetrahydrofolate + dUMP => Dihydrofolate + dTMP | cytosol | 2.1.1.45 | BCPNCO_15345 | -
rxn16206_c0: 5-methyltetrahydropteroyltri-L-glutamate:L-selenohomocysteine Se-methyltransferase | 5-Methyltetrahydropteroyltri-L-glutamate + Selenohomocysteine <=> Tetrahydropteroyltri-L-glutamate + Selenomethionine | cytosol | 2.1.1.13 | BCPNCO_03130 | -

Genes: BCPNCO_02905, BCPNCO_03100, BCPNCO_07075, BCPNCO_17505, BCPNCO_16350, BCPNCO_11595, BCPNCO_03130, BCPNCO_10700, BCPNCO_15345